Model Exported from COBRA Toolbox (hongzhonglu/yeast_GEM_multi_omics_analysis): Cysteine and methionine metabolism
Organism: Saccharomyces cerevisiae S288C
19 reactions and 21 genes.

- 5'-S-methyl-5'-thioadenosine + phosphate => adenine + S-methyl-5-thio-alpha-D-ribose 1-phosphate in the cytoplasm. 5'-methylthioadenosine phosphorylase, encoded by MEU1 [YLR017W].
- S-methyl-5-thio-alpha-D-ribose 1-phosphate <=> S-methyl-5-thio-D-ribulose 1-phosphate in the cytoplasm. 5-methylthioribose-1-phosphate isomerase, encoded by MRI1 [YPR118W].
- S-methyl-5-thio-D-ribulose 1-phosphate => 5-(methylsulfanyl)-2,3-dioxopentyl phosphate + H2O in the cytoplasm. 5-methylthio-5-deoxy-D-ribulose 1-phosphate dehydratase, encoded by MDE1 [YJR024C]. MetaNetX ID curated (PR #220)
- 5-(methylsulfanyl)-2,3-dioxopentyl phosphate + 3 H2O => 4-methylthio-2-oxobutanoate + formate + 6 H+ + phosphate in the cytoplasm. 2,3-diketo-5-methylthio-1-phosphopentane degradation reaction, encoded by UTR4 [YEL038W] and ADI1 [YMR009W].
- 4-methylthio-2-oxobutanoate + L-glutamate => 2-oxoglutarate + L-methionine in the cytoplasm. 2-keto-4-methylthiobutyrate transamination, encoded by BAT1 [YHR208W] or BAT2 [YJR148W] or ARO8 [YGL202W] or ARO9 [YHR137W].
- 2-oxobutanoate + L-glutamate <=> 2-oxoglutarate + 2-aminobutanoate in the cytoplasm. 2-aminobutanoate:2-oxoglutarate aminotransferase, no gene assigned. added after the Biolog update (PR #149); 2-aminobutanoate_N Source
- ATP + H2O + L-methionine => diphosphate + phosphate + S-adenosyl-L-methionine in the cytoplasm. methionine adenosyltransferase, encoded by SAM2 [YDR502C] or SAM1 [YLR180W].
- H2O + N(alpha)-acetyl-L-methionine <=> acetate + L-methionine in the cytoplasm. N-Acyl-Aliphatic-L-Amino Acid Amidohydrolase, no gene assigned. added after the Biolog update (PR #149); N(alpha)-acetyl-L-methionine_S Source
- H2O + S-adenosyl-L-homocysteine => adenosine + L-homocysteine in the cytoplasm. adenosylhomocysteinase, encoded by SAH1 [YER043C].
- 5-methyltetrahydrofolate + L-homocysteine => L-methionine + THF in the cytoplasm. methionine synthase, encoded by MET6 [YER091C]. model.S(601,584) curated (PR #222)
- hydrogen sulfide + O-succinyl-L-homoserine <=> L-homocysteine + succinate in the cytoplasm. O4-succinyl-L-homoserine:hydrogen sulfide S-(3-amino-3-carboxypropyl)transferase; O-succinyl-L-homoserine succinate-lyase (adding hydrogen sulfide), encoded by STR2 [YJR130C] or HSU1 [YLL058W] or YML082W.
- L-cysteine + O-succinyl-L-homoserine <=> H+ + L-cystathionine + succinate in the cytoplasm. O-succinylhomoserine lyase (L-cysteine), encoded by HSU1 [YLL058W] or YML082W or CYS3 [YAL012W].
- H2O + O-succinyl-L-homoserine => 2-oxobutanoate + ammonium + H+ + succinate in the cytoplasm. O-Succinyl-L-homoserine succinate-lyase (deaminating; 2-oxobutanoate-forming), encoded by HSU1 [YLL058W] or YML082W. added after new annotation (PR #142) | rxnDirection curated (PR #227)
- S-sulfanyl-[L-cysteine desulfurase] + [disordered-form [Fe-S] cluster scaffold protein] => S-sulfanyl-[cysteine desulfurase]-[disordered-form scaffold protein] complex in the cytoplasm. Iron sulfur cluster assembly protein 2, mitochondrial (Iron sulfur cluster scaffold protein 2), encoded by ISU2 [YOR226C] or ISU1 [YPL135W]. added after new annotation (PR #142)
- H2O + 3-sulfino-L-alanine => H+ + L-alanine + sulphite in the cytoplasm. 3-Sulfino-L-alanine 4-carboxy-lyase, no gene assigned.
- coenzyme A + H+ + N-acetyl-L-cysteine <=> acetyl-CoA + L-cysteine in the cytoplasm. Amino-Acid N-Acetyltransferase, no gene assigned.
- acetyl-CoA + L-homoserine => coenzyme A + O-acetyl-L-homoserine in the cytoplasm. homoserine O-trans-acetylase, encoded by MET2 [YNL277W].
- hydrogen sulfide + O-acetyl-L-homoserine => acetate + L-homocysteine in the cytoplasm. O-acetylhomoserine (thiol)-lyase, encoded by MET17 [YLR303W]. model.S(601,655) curated (PR #222)
- H2O + L-cysteate => ammonium + H+ + pyruvate + sulphite in the cytoplasm. L-cysteate bisulfite-lyase (deaminating), no gene assigned.